Path2Models BMID000000141692: Phenylpropanoid biosynthesis
Organism: Staphylococcus epidermidis (strain ATCC 12228)
1 reaction and 1 gene.
The model assigns no subsystems; reactions are grouped by the KEGG pathway of their KEGG reaction, so a group may be only a fragment of its pathway. Arrows are two-way because the pipeline did not curate directions.

1. S-Adenosyl-L-methionine:caffeoyl-CoA 3-O-methyltransferase (MNXR7659_i), EC 2.1.1.104
   H(+) + S-adenosyl-L-homocysteine + feruloyl-CoA <=> S-adenosyl-L-methionine + caffeoyl-CoA  (intracellular)
   Genes: MetaCyc_GCDG_1303_MONOMER